Reactions with no subsystem in Saccharomyces cerevisiae S288C (part 37 of 121)
Subsystem of modelSCE_PHO (edkerk/pcSecYeastSpecies), a genome-scale metabolic model of Saccharomyces cerevisiae S288C. It holds 21266 reactions and 874 genes.

8082. YLR100W ERAD misfold sec Kar2p complex
   9 H2O + 9 ATP + YLR100W => 9 H+ + 9 phosphate + 9 ADP + YLR100W_misf  (endoplasmic reticulum)

8083. YLR100W_ERAD2B
   YLR100W_misf => YLR100W_misf_G1  (endoplasmic reticulum)

8084. YLR100W_ER no real function3
   YLR100W_misf_G1 => YLR100W_misf_G2  (endoplasmic reticulum)

8085. YLR100W_ER no real function4
   YLR100W_misf_G2 => YLR100W_misf_G3  (endoplasmic reticulum)

8086. YLR100W_GPImisfoldII
   YLR100W_misf_G3 => YLR100W_misf_G4  (endoplasmic reticulum)

8087. YLR100W_Survaliancecplx formation of misfoled protein_Yos9p_Hrd3p_Hrd1p_Usa1p_Der1p
   YLR100W_misf_G4 => YLR100W_misf_G5  (endoplasmic reticulum)

8088. YLR100W_cycle_accumulation
   YLR100W_misf => YLR100W_misf2  (endoplasmic reticulum)

8089. YLR100W cycle accumulation sec acc kar2p complex
   90 H2O + 90 ATP + YLR100W_misf2 => 90 H+ + 90 phosphate + 90 ADP + YLR100W_misfolding_acc  (endoplasmic reticulum)

8090. YLR100W ERAD sec Dsk2p Rad23p Uba1p complex
   YLR100W_misf_G6 => YLR100W_misfolding  (cytoplasm)

8091. YLR100W_degradation_misfolding_c
   YLR100W_misfolding => YLR100W_subunit  (cytoplasm)

8092. r_YLR100W_subunit_degradation
   451 H2O + 451 ATP + YLR100W_subunit => 451 H+ + 451 phosphate + 15 L-glutamate + 8 L-methionine + 18 L-alanine + 12 L-glutamine + 451 ADP + 22 L-aspartate + 19 L-glycine + 13 L-arginine + 23 L-asparagine + 19 L-serine + L-cysteine + 3 L-histidine + 28 L-isoleucine + 13 L-proline + 22 L-threonine + 4 L-tryptophan + 22 L-tyrosine + 34 L-leucine + 26 L-lysine + 18 L-phenylalanine + 28 L-valine  (cytoplasm)

8093. YLR100W_s_COPII_normal_ERGL1A_sec_Sec12p_Sar1p_Sec23p_Sec24p_Erv29p_Bet1p_Bos1p_complex Pre budding complex forming for soluble proteins
   H2O + GTP + YLR100W => H+ + phosphate + GDP + YLR100W_COP_coated  (endoplasmic reticulum)

8094. YLR100W Mature
   YLR100W => YLR100W_mature  (Golgi)

8095. YLR109W_DSB_PDI_BIP_NEFS_complex Formation of folding complex with Kar2ATP and disulfide bond formation
   4.425 H2O + 4.425 ATP + YLR109W => 4.425 H+ + 4.425 phosphate + 4.425 ADP + YLR109W_Kar2ATPcplx  (endoplasmic reticulum)

8096. YLR109W DSB ERAD sec Dsk2p Rad23p Uba1p complex
   YLR109W_DSB_misf_G6 => YLR109W_misfolding  (cytoplasm)

8097. YLR109W_degradation_misfolding_c
   YLR109W_misfolding => YLR109W_subunit  (cytoplasm)

8098. r_YLR109W_subunit_degradation
   228 H2O + 228 ATP + YLR109W_subunit => 228 H+ + 228 phosphate + 10 L-glutamate + 4 L-methionine + 16 L-alanine + 5 L-glutamine + 228 ADP + 11 L-aspartate + 11 L-glycine + L-arginine + 7 L-asparagine + 16 L-serine + 3 L-cysteine + 3 L-histidine + 11 L-isoleucine + 8 L-proline + 12 L-threonine + 4 L-tryptophan + 6 L-tyrosine + 8 L-leucine + 14 L-lysine + 7 L-phenylalanine + 20 L-valine  (cytoplasm)

8099. YLR109W_DSB Mature
   YLR109W_DSB => YLR109W_DSB_mature  (Golgi)

8100. YLR130C ERAD misfold sec Kar2p complex
   11 H2O + 11 ATP + YLR130C => 11 H+ + 11 phosphate + 11 ADP + YLR130C_misf  (endoplasmic reticulum)

8101. YLR130C_ERAD2B
   YLR130C_misf => YLR130C_misf_G1  (endoplasmic reticulum)

8102. YLR130C_ER no real function3
   YLR130C_misf_G1 => YLR130C_misf_G2  (endoplasmic reticulum)

8103. YLR130C_ER no real function4
   YLR130C_misf_G2 => YLR130C_misf_G3  (endoplasmic reticulum)

8104. YLR130C_GPImisfoldII
   YLR130C_misf_G3 => YLR130C_misf_G4  (endoplasmic reticulum)

8105. YLR130C_Survaliancecplx formation of misfoled protein_Yos9p_Hrd3p_Hrd1p_Usa1p_Der1p
   YLR130C_misf_G4 => YLR130C_misf_G5  (endoplasmic reticulum)

8106. YLR130C_cycle_accumulation
   YLR130C_misf => YLR130C_misf2  (endoplasmic reticulum)

8107. YLR130C cycle accumulation sec acc kar2p complex
   110 H2O + 110 ATP + YLR130C_misf2 => 110 H+ + 110 phosphate + 110 ADP + YLR130C_misfolding_acc  (endoplasmic reticulum)

8108. YLR130C ERAD sec Dsk2p Rad23p Uba1p complex
   YLR130C_misf_G6 => YLR130C_misfolding  (cytoplasm)

8109. YLR130C_degradation_misfolding_c
   YLR130C_misfolding => YLR130C_subunit  (cytoplasm)

8110. r_YLR130C_subunit_degradation
   521 H2O + 521 ATP + YLR130C_subunit => 521 H+ + 521 phosphate + 27 L-glutamate + 10 L-methionine + 33 L-alanine + 7 L-glutamine + 521 ADP + 15 L-aspartate + 34 L-glycine + 10 L-arginine + 15 L-asparagine + 32 L-serine + 5 L-cysteine + 15 L-histidine + 30 L-isoleucine + 17 L-proline + 22 L-threonine + 6 L-tryptophan + 13 L-tyrosine + 43 L-leucine + 14 L-lysine + 28 L-phenylalanine + 26 L-valine  (cytoplasm)

8111. YLR130C_COPII_TransM_ERGL1B_sec_Sec12p_Sar1p_Sec23p_Sec24p_Bet1p_Bos1p_complex Pre budding complex forming for soluble proteins
   H2O + GTP + YLR130C => H+ + phosphate + GDP + YLR130C_COP_coated  (endoplasmic reticulum)

8112. YLR130C Mature
   YLR130C => YLR130C_mature  (Golgi)

8113. YLR138W ERAD misfold sec Kar2p complex
   25 H2O + 25 ATP + YLR138W => 25 H+ + 25 phosphate + 25 ADP + YLR138W_misf  (endoplasmic reticulum)

8114. YLR138W_ERAD2B
   YLR138W_misf => YLR138W_misf_G1  (endoplasmic reticulum)

8115. YLR138W_ER no real function3
   YLR138W_misf_G1 => YLR138W_misf_G2  (endoplasmic reticulum)

8116. YLR138W_ER no real function4
   YLR138W_misf_G2 => YLR138W_misf_G3  (endoplasmic reticulum)

8117. YLR138W_GPImisfoldII
   YLR138W_misf_G3 => YLR138W_misf_G4  (endoplasmic reticulum)

8118. YLR138W_Survaliancecplx formation of misfoled protein_Yos9p_Hrd3p_Hrd1p_Usa1p_Der1p
   YLR138W_misf_G4 => YLR138W_misf_G5  (endoplasmic reticulum)

8119. YLR138W_cycle_accumulation
   YLR138W_misf => YLR138W_misf2  (endoplasmic reticulum)

8120. YLR138W cycle accumulation sec acc kar2p complex
   250 H2O + 250 ATP + YLR138W_misf2 => 250 H+ + 250 phosphate + 250 ADP + YLR138W_misfolding_acc  (endoplasmic reticulum)

8121. YLR138W ERAD sec Dsk2p Rad23p Uba1p complex
   YLR138W_misf_G6 => YLR138W_misfolding  (cytoplasm)

8122. YLR138W_degradation_misfolding_c
   YLR138W_misfolding => YLR138W_subunit  (cytoplasm)

8123. r_YLR138W_subunit_degradation
   1280 H2O + 1280 ATP + YLR138W_subunit => 1280 H+ + 1280 phosphate + 82 L-glutamate + 24 L-methionine + 63 L-alanine + 21 L-glutamine + 1280 ADP + 56 L-aspartate + 78 L-glycine + 58 L-arginine + 49 L-asparagine + 86 L-serine + 12 L-cysteine + 14 L-histidine + 69 L-isoleucine + 43 L-proline + 52 L-threonine + 15 L-tryptophan + 22 L-tyrosine + 92 L-leucine + 57 L-lysine + 38 L-phenylalanine + 55 L-valine  (cytoplasm)

8124. YLR138W_COPII_TransM_ERGL1B_sec_Sec12p_Sar1p_Sec23p_Sec24p_Bet1p_Bos1p_complex Pre budding complex forming for soluble proteins
   H2O + GTP + YLR138W => H+ + phosphate + GDP + YLR138W_COP_coated  (endoplasmic reticulum)

8125. YLR138W Mature
   YLR138W => YLR138W_mature  (Golgi)

8126. YLR142W folding into m
   YLR142W_peptide => YLR142W_folding  (mitochondrion)

8127. YLR142W Misfolding
   YLR142W_folding => YLR142W_misfolding  (mitochondrion)

8128. YLR142W Misfolding
   YLR142W_misfolding => YLR142W_subunit  (mitochondrion)

8129. YLR151C folding into p
   YLR151C_peptide => YLR151C_folding  (peroxisome)

8130. YLR151C Misfolding
   YLR151C_folding => YLR151C_misfolding  (peroxisome)

8131. YLR151C Misfolding
   YLR151C_misfolding => YLR151C_subunit  (peroxisome)

8132. YLR155C_degradation_misfolding_c
   YLR155C_misfolding => YLR155C_subunit  (cytoplasm)

8133. r_YLR155C_subunit_degradation
   438 H2O + 438 ATP + YLR155C_subunit => 438 H+ + 438 phosphate + 18 L-glutamate + 7 L-methionine + 30 L-alanine + 9 L-glutamine + 438 ADP + 19 L-aspartate + 34 L-glycine + 8 L-arginine + 17 L-asparagine + 33 L-serine + 2 L-cysteine + 4 L-histidine + 23 L-isoleucine + 17 L-proline + 24 L-threonine + 3 L-tryptophan + 19 L-tyrosine + 29 L-leucine + 12 L-lysine + 10 L-phenylalanine + 20 L-valine  (cytoplasm)

8134. YLR155C M8 GLNG Golgi N linked glycosylation I sec Och1p complex
   3 GDP-alpha-D-mannose + YLR155C_M8 => 3 GDP + YLR155C_M8_GNG_G1  (Golgi)

8135. YLR155C M8 GLNG Golgi N linked glycosylation II sec MPOLI complex
   27 GDP-alpha-D-mannose + YLR155C_M8_GNG_G1 => 27 GDP + YLR155C_M8_GNG_G2  (Golgi)

8136. YLR155C M8 GLNG Golgi N linked glycosylation III sec MPoLII complex
   90 GDP-alpha-D-mannose + YLR155C_M8_GNG_G2 => 90 GDP + YLR155C_M8_GNG_G3  (Golgi)

8137. YLR155C M8 GLNG Golgi N linked glycosylation II sec Mnn1p Mnn2p Mnn5p complex
   3 GDP-alpha-D-mannose + YLR155C_M8_GNG_G3 => 3 GDP + YLR155C_M8_GNG_G4  (Golgi)

8138. YLR155C_M8_GNG_G4 Mature
   YLR155C_M8_GNG_G4 => YLR155C_M8_GNG_G4_mature  (Golgi)

8139. YLR157C_degradation_misfolding_c
   YLR157C_misfolding => YLR157C_subunit  (cytoplasm)

8140. r_YLR157C_subunit_degradation
   438 H2O + 438 ATP + YLR157C_subunit => 438 H+ + 438 phosphate + 18 L-glutamate + 7 L-methionine + 30 L-alanine + 9 L-glutamine + 438 ADP + 19 L-aspartate + 34 L-glycine + 8 L-arginine + 17 L-asparagine + 33 L-serine + 2 L-cysteine + 4 L-histidine + 23 L-isoleucine + 17 L-proline + 24 L-threonine + 3 L-tryptophan + 19 L-tyrosine + 29 L-leucine + 12 L-lysine + 10 L-phenylalanine + 20 L-valine  (cytoplasm)

8141. YLR157C M8 GLNG Golgi N linked glycosylation I sec Och1p complex
   3 GDP-alpha-D-mannose + YLR157C_M8 => 3 GDP + YLR157C_M8_GNG_G1  (Golgi)

8142. YLR157C M8 GLNG Golgi N linked glycosylation II sec MPOLI complex
   27 GDP-alpha-D-mannose + YLR157C_M8_GNG_G1 => 27 GDP + YLR157C_M8_GNG_G2  (Golgi)

8143. YLR157C M8 GLNG Golgi N linked glycosylation III sec MPoLII complex
   90 GDP-alpha-D-mannose + YLR157C_M8_GNG_G2 => 90 GDP + YLR157C_M8_GNG_G3  (Golgi)

8144. YLR157C M8 GLNG Golgi N linked glycosylation II sec Mnn1p Mnn2p Mnn5p complex
   3 GDP-alpha-D-mannose + YLR157C_M8_GNG_G3 => 3 GDP + YLR157C_M8_GNG_G4  (Golgi)

8145. YLR157C_M8_GNG_G4 Mature
   YLR157C_M8_GNG_G4 => YLR157C_M8_GNG_G4_mature  (Golgi)

8146. YLR158C_degradation_misfolding_c
   YLR158C_misfolding => YLR158C_subunit  (cytoplasm)

8147. r_YLR158C_subunit_degradation
   438 H2O + 438 ATP + YLR158C_subunit => 438 H+ + 438 phosphate + 18 L-glutamate + 7 L-methionine + 30 L-alanine + 9 L-glutamine + 438 ADP + 19 L-aspartate + 34 L-glycine + 8 L-arginine + 17 L-asparagine + 33 L-serine + 2 L-cysteine + 4 L-histidine + 23 L-isoleucine + 17 L-proline + 24 L-threonine + 3 L-tryptophan + 19 L-tyrosine + 29 L-leucine + 12 L-lysine + 10 L-phenylalanine + 20 L-valine  (cytoplasm)

8148. YLR158C M8 GLNG Golgi N linked glycosylation I sec Och1p complex
   3 GDP-alpha-D-mannose + YLR158C_M8 => 3 GDP + YLR158C_M8_GNG_G1  (Golgi)

8149. YLR158C M8 GLNG Golgi N linked glycosylation II sec MPOLI complex
   27 GDP-alpha-D-mannose + YLR158C_M8_GNG_G1 => 27 GDP + YLR158C_M8_GNG_G2  (Golgi)

8150. YLR158C M8 GLNG Golgi N linked glycosylation III sec MPoLII complex
   90 GDP-alpha-D-mannose + YLR158C_M8_GNG_G2 => 90 GDP + YLR158C_M8_GNG_G3  (Golgi)

8151. YLR158C M8 GLNG Golgi N linked glycosylation II sec Mnn1p Mnn2p Mnn5p complex
   3 GDP-alpha-D-mannose + YLR158C_M8_GNG_G3 => 3 GDP + YLR158C_M8_GNG_G4  (Golgi)

8152. YLR158C_M8_GNG_G4 Mature
   YLR158C_M8_GNG_G4 => YLR158C_M8_GNG_G4_mature  (Golgi)

8153. YLR160C_degradation_misfolding_c
   YLR160C_misfolding => YLR160C_subunit  (cytoplasm)

8154. r_YLR160C_subunit_degradation
   438 H2O + 438 ATP + YLR160C_subunit => 438 H+ + 438 phosphate + 18 L-glutamate + 7 L-methionine + 30 L-alanine + 9 L-glutamine + 438 ADP + 19 L-aspartate + 34 L-glycine + 8 L-arginine + 17 L-asparagine + 33 L-serine + 2 L-cysteine + 4 L-histidine + 23 L-isoleucine + 17 L-proline + 24 L-threonine + 3 L-tryptophan + 19 L-tyrosine + 29 L-leucine + 12 L-lysine + 10 L-phenylalanine + 20 L-valine  (cytoplasm)

8155. YLR160C M8 GLNG Golgi N linked glycosylation I sec Och1p complex
   3 GDP-alpha-D-mannose + YLR160C_M8 => 3 GDP + YLR160C_M8_GNG_G1  (Golgi)

8156. YLR160C M8 GLNG Golgi N linked glycosylation II sec MPOLI complex
   27 GDP-alpha-D-mannose + YLR160C_M8_GNG_G1 => 27 GDP + YLR160C_M8_GNG_G2  (Golgi)

8157. YLR160C M8 GLNG Golgi N linked glycosylation III sec MPoLII complex
   90 GDP-alpha-D-mannose + YLR160C_M8_GNG_G2 => 90 GDP + YLR160C_M8_GNG_G3  (Golgi)

8158. YLR160C M8 GLNG Golgi N linked glycosylation II sec Mnn1p Mnn2p Mnn5p complex
   3 GDP-alpha-D-mannose + YLR160C_M8_GNG_G3 => 3 GDP + YLR160C_M8_GNG_G4  (Golgi)

8159. YLR160C_M8_GNG_G4 Mature
   YLR160C_M8_GNG_G4 => YLR160C_M8_GNG_G4_mature  (Golgi)

8160. YLR164W folding into m
   YLR164W_peptide => YLR164W_folding  (mitochondrion)

8161. YLR164W Misfolding
   YLR164W_folding => YLR164W_misfolding  (mitochondrion)

8162. YLR164W Misfolding
   YLR164W_misfolding => YLR164W_subunit  (mitochondrion)

8163. YLR201C folding into m
   YLR201C_peptide => YLR201C_folding  (mitochondrion)

8164. YLR201C Misfolding
   YLR201C_folding => YLR201C_misfolding  (mitochondrion)

8165. YLR201C Misfolding
   YLR201C_misfolding => YLR201C_subunit  (mitochondrion)

8166. YLR214W_degradation_misfolding_c
   YLR214W_misfolding => YLR214W_subunit  (cytoplasm)

8167. r_YLR214W_subunit_degradation
   863 H2O + 863 ATP + YLR214W_subunit => 863 H+ + 863 phosphate + 30 L-glutamate + 19 L-methionine + 39 L-alanine + 14 L-glutamine + 863 ADP + 23 L-aspartate + 30 L-glycine + 29 L-arginine + 37 L-asparagine + 59 L-serine + 16 L-cysteine + 16 L-histidine + 47 L-isoleucine + 22 L-proline + 35 L-threonine + 16 L-tryptophan + 33 L-tyrosine + 62 L-leucine + 47 L-lysine + 42 L-phenylalanine + 49 L-valine  (cytoplasm)

8168. YLR214W M8 GLNG Golgi N linked glycosylation I sec Och1p complex
   3 GDP-alpha-D-mannose + YLR214W_M8 => 3 GDP + YLR214W_M8_GNG_G1  (Golgi)

8169. YLR214W M8 GLNG Golgi N linked glycosylation II sec MPOLI complex
   27 GDP-alpha-D-mannose + YLR214W_M8_GNG_G1 => 27 GDP + YLR214W_M8_GNG_G2  (Golgi)

8170. YLR214W M8 GLNG Golgi N linked glycosylation III sec MPoLII complex
   90 GDP-alpha-D-mannose + YLR214W_M8_GNG_G2 => 90 GDP + YLR214W_M8_GNG_G3  (Golgi)

8171. YLR214W M8 GLNG Golgi N linked glycosylation II sec Mnn1p Mnn2p Mnn5p complex
   3 GDP-alpha-D-mannose + YLR214W_M8_GNG_G3 => 3 GDP + YLR214W_M8_GNG_G4  (Golgi)

8172. YLR214W_M8_GNG_G4 Mature
   YLR214W_M8_GNG_G4 => YLR214W_M8_GNG_G4_mature  (Golgi)

8173. YLR237W ERAD misfold sec Kar2p complex
   15 H2O + 15 ATP + YLR237W => 15 H+ + 15 phosphate + 15 ADP + YLR237W_misf  (endoplasmic reticulum)

8174. YLR237W_ERAD2B
   YLR237W_misf => YLR237W_misf_G1  (endoplasmic reticulum)

8175. YLR237W_ER no real function3
   YLR237W_misf_G1 => YLR237W_misf_G2  (endoplasmic reticulum)

8176. YLR237W_ER no real function4
   YLR237W_misf_G2 => YLR237W_misf_G3  (endoplasmic reticulum)

8177. YLR237W_GPImisfoldII
   YLR237W_misf_G3 => YLR237W_misf_G4  (endoplasmic reticulum)

8178. YLR237W_Survaliancecplx formation of misfoled protein_Yos9p_Hrd3p_Hrd1p_Usa1p_Der1p
   YLR237W_misf_G4 => YLR237W_misf_G5  (endoplasmic reticulum)

8179. YLR237W_cycle_accumulation
   YLR237W_misf => YLR237W_misf2  (endoplasmic reticulum)

8180. YLR237W cycle accumulation sec acc kar2p complex
   150 H2O + 150 ATP + YLR237W_misf2 => 150 H+ + 150 phosphate + 150 ADP + YLR237W_misfolding_acc  (endoplasmic reticulum)

8181. YLR237W ERAD sec Dsk2p Rad23p Uba1p complex
   YLR237W_misf_G6 => YLR237W_misfolding  (cytoplasm)

8182. YLR237W_degradation_misfolding_c
   YLR237W_misfolding => YLR237W_subunit  (cytoplasm)

8183. r_YLR237W_subunit_degradation
   777 H2O + 777 ATP + YLR237W_subunit => 777 H+ + 777 phosphate + 23 L-glutamate + 21 L-methionine + 42 L-alanine + 9 L-glutamine + 777 ADP + 19 L-aspartate + 50 L-glycine + 14 L-arginine + 27 L-asparagine + 60 L-serine + 13 L-cysteine + 12 L-histidine + 44 L-isoleucine + 20 L-proline + 40 L-threonine + 21 L-tryptophan + 31 L-tyrosine + 44 L-leucine + 26 L-lysine + 45 L-phenylalanine + 38 L-valine  (cytoplasm)

8184. YLR237W_COPII_TransM_ERGL1B_sec_Sec12p_Sar1p_Sec23p_Sec24p_Bet1p_Bos1p_complex Pre budding complex forming for soluble proteins
   H2O + GTP + YLR237W => H+ + phosphate + GDP + YLR237W_COP_coated  (endoplasmic reticulum)

8185. YLR237W Mature
   YLR237W => YLR237W_mature  (Golgi)

8186. YLR239C folding into m
   YLR239C_peptide => YLR239C_folding  (mitochondrion)

8187. YLR239C Misfolding
   YLR239C_folding => YLR239C_misfolding  (mitochondrion)

8188. YLR239C Misfolding
   YLR239C_misfolding => YLR239C_subunit  (mitochondrion)

8189. YLR240W ERAD misfold sec Kar2p complex
   22 H2O + 22 ATP + YLR240W => 22 H+ + 22 phosphate + 22 ADP + YLR240W_misf  (endoplasmic reticulum)

8190. YLR240W_ERAD2B
   YLR240W_misf => YLR240W_misf_G1  (endoplasmic reticulum)

8191. YLR240W_ER no real function3
   YLR240W_misf_G1 => YLR240W_misf_G2  (endoplasmic reticulum)

8192. YLR240W_ER no real function4
   YLR240W_misf_G2 => YLR240W_misf_G3  (endoplasmic reticulum)

8193. YLR240W_GPImisfoldII
   YLR240W_misf_G3 => YLR240W_misf_G4  (endoplasmic reticulum)

8194. YLR240W_Survaliancecplx formation of misfoled protein_Yos9p_Hrd3p_Hrd1p_Usa1p_Der1p
   YLR240W_misf_G4 => YLR240W_misf_G5  (endoplasmic reticulum)

8195. YLR240W_cycle_accumulation
   YLR240W_misf => YLR240W_misf2  (endoplasmic reticulum)

8196. YLR240W cycle accumulation sec acc kar2p complex
   220 H2O + 220 ATP + YLR240W_misf2 => 220 H+ + 220 phosphate + 220 ADP + YLR240W_misfolding_acc  (endoplasmic reticulum)

8197. YLR240W ERAD sec Dsk2p Rad23p Uba1p complex
   YLR240W_misf_G6 => YLR240W_misfolding  (cytoplasm)

8198. YLR240W_degradation_misfolding_c
   YLR240W_misfolding => YLR240W_subunit  (cytoplasm)

8199. r_YLR240W_subunit_degradation
   1137 H2O + 1137 ATP + YLR240W_subunit => 1137 H+ + 1137 phosphate + 54 L-glutamate + 15 L-methionine + 29 L-alanine + 29 L-glutamine + 1137 ADP + 54 L-aspartate + 31 L-glycine + 44 L-arginine + 58 L-asparagine + 66 L-serine + 11 L-cysteine + 16 L-histidine + 61 L-isoleucine + 49 L-proline + 44 L-threonine + 11 L-tryptophan + 31 L-tyrosine + 121 L-leucine + 66 L-lysine + 39 L-phenylalanine + 47 L-valine  (cytoplasm)

8200. YLR240W_s_COPII_normal_ERGL1A_sec_Sec12p_Sar1p_Sec23p_Sec24p_Erv29p_Bet1p_Bos1p_complex Pre budding complex forming for soluble proteins
   H2O + GTP + YLR240W => H+ + phosphate + GDP + YLR240W_COP_coated  (endoplasmic reticulum)

8201. YLR240W Mature
   YLR240W => YLR240W_mature  (Golgi)

8202. YLR240W mature transportFromGolgiToOthercompartment
   YLR240W_mature => YLR240W_folding  (Golgi)

8203. YLR242C_degradation_misfolding_c
   YLR242C_misfolding => YLR242C_subunit  (cytoplasm)

8204. r_YLR242C_subunit_degradation
   417 H2O + 417 ATP + YLR242C_subunit => 417 H+ + 417 phosphate + 9 L-glutamate + 8 L-methionine + 10 L-alanine + 8 L-glutamine + 417 ADP + 14 L-aspartate + 4 L-glycine + 9 L-arginine + 17 L-asparagine + 25 L-serine + 8 L-cysteine + 7 L-histidine + 33 L-isoleucine + 9 L-proline + 16 L-threonine + 9 L-tryptophan + 24 L-tyrosine + 50 L-leucine + 25 L-lysine + 18 L-phenylalanine + 19 L-valine  (cytoplasm)

8205. YLR242C M8 GLNG Golgi N linked glycosylation I sec Och1p complex
   GDP-alpha-D-mannose + YLR242C_M8 => GDP + YLR242C_M8_GNG_G1  (Golgi)

8206. YLR242C M8 GLNG Golgi N linked glycosylation II sec MPOLI complex
   9 GDP-alpha-D-mannose + YLR242C_M8_GNG_G1 => 9 GDP + YLR242C_M8_GNG_G2  (Golgi)

8207. YLR242C M8 GLNG Golgi N linked glycosylation III sec MPoLII complex
   30 GDP-alpha-D-mannose + YLR242C_M8_GNG_G2 => 30 GDP + YLR242C_M8_GNG_G3  (Golgi)

8208. YLR242C M8 GLNG Golgi N linked glycosylation II sec Mnn1p Mnn2p Mnn5p complex
   GDP-alpha-D-mannose + YLR242C_M8_GNG_G3 => GDP + YLR242C_M8_GNG_G4  (Golgi)

8209. YLR242C_M8_GNG_G4 Mature
   YLR242C_M8_GNG_G4 => YLR242C_M8_GNG_G4_mature  (Golgi)

8210. YLR244C ERAD misfold sec Kar2p complex
   10 H2O + 10 ATP + YLR244C => 10 H+ + 10 phosphate + 10 ADP + YLR244C_misf  (endoplasmic reticulum)

8211. YLR244C_ERAD2B
   YLR244C_misf => YLR244C_misf_G1  (endoplasmic reticulum)

8212. YLR244C_ER no real function3
   YLR244C_misf_G1 => YLR244C_misf_G2  (endoplasmic reticulum)

8213. YLR244C_ER no real function4
   YLR244C_misf_G2 => YLR244C_misf_G3  (endoplasmic reticulum)

8214. YLR244C_GPImisfoldII
   YLR244C_misf_G3 => YLR244C_misf_G4  (endoplasmic reticulum)

8215. YLR244C_Survaliancecplx formation of misfoled protein_Yos9p_Hrd3p_Hrd1p_Usa1p_Der1p
   YLR244C_misf_G4 => YLR244C_misf_G5  (endoplasmic reticulum)

8216. YLR244C_cycle_accumulation
   YLR244C_misf => YLR244C_misf2  (endoplasmic reticulum)

8217. YLR244C cycle accumulation sec acc kar2p complex
   100 H2O + 100 ATP + YLR244C_misf2 => 100 H+ + 100 phosphate + 100 ADP + YLR244C_misfolding_acc  (endoplasmic reticulum)

8218. YLR244C ERAD sec Dsk2p Rad23p Uba1p complex
   YLR244C_misf_G6 => YLR244C_misfolding  (cytoplasm)

8219. YLR244C_degradation_misfolding_c
   YLR244C_misfolding => YLR244C_subunit  (cytoplasm)

8220. r_YLR244C_subunit_degradation
   503 H2O + 503 ATP + YLR244C_subunit => 503 H+ + 503 phosphate + 25 L-glutamate + 9 L-methionine + 21 L-alanine + 11 L-glutamine + 503 ADP + 20 L-aspartate + 26 L-glycine + 15 L-arginine + 20 L-asparagine + 22 L-serine + 14 L-cysteine + 14 L-histidine + 22 L-isoleucine + 25 L-proline + 33 L-threonine + 4 L-tryptophan + 18 L-tyrosine + 24 L-leucine + 33 L-lysine + 9 L-phenylalanine + 23 L-valine  (cytoplasm)

8221. YLR244C_s_COPII_normal_ERGL1A_sec_Sec12p_Sar1p_Sec23p_Sec24p_Erv29p_Bet1p_Bos1p_complex Pre budding complex forming for soluble proteins
   H2O + GTP + YLR244C => H+ + phosphate + GDP + YLR244C_COP_coated  (endoplasmic reticulum)

8222. YLR244C Mature
   YLR244C => YLR244C_mature  (Golgi)

8223. YLR245C folding into n
   YLR245C_peptide => YLR245C_folding  (nucleus)

8224. YLR245C Misfolding
   YLR245C_folding => YLR245C_misfolding  (nucleus)

8225. YLR245C Misfolding
   YLR245C_misfolding => YLR245C_subunit  (nucleus)

8226. YLR258W folding into n
   YLR258W_peptide => YLR258W_folding  (nucleus)

8227. YLR258W Misfolding
   YLR258W_folding => YLR258W_misfolding  (nucleus)

8228. YLR258W Misfolding
   YLR258W_misfolding => YLR258W_subunit  (nucleus)

8229. YLR260W ERAD misfold sec Kar2p complex
   17 H2O + 17 ATP + YLR260W => 17 H+ + 17 phosphate + 17 ADP + YLR260W_misf  (endoplasmic reticulum)

8230. YLR260W_ERAD2B
   YLR260W_misf => YLR260W_misf_G1  (endoplasmic reticulum)

8231. YLR260W_ER no real function3
   YLR260W_misf_G1 => YLR260W_misf_G2  (endoplasmic reticulum)

8232. YLR260W_ER no real function4
   YLR260W_misf_G2 => YLR260W_misf_G3  (endoplasmic reticulum)

8233. YLR260W_GPImisfoldII
   YLR260W_misf_G3 => YLR260W_misf_G4  (endoplasmic reticulum)

8234. YLR260W_Survaliancecplx formation of misfoled protein_Yos9p_Hrd3p_Hrd1p_Usa1p_Der1p
   YLR260W_misf_G4 => YLR260W_misf_G5  (endoplasmic reticulum)

8235. YLR260W_cycle_accumulation
   YLR260W_misf => YLR260W_misf2  (endoplasmic reticulum)

8236. YLR260W cycle accumulation sec acc kar2p complex
   170 H2O + 170 ATP + YLR260W_misf2 => 170 H+ + 170 phosphate + 170 ADP + YLR260W_misfolding_acc  (endoplasmic reticulum)

8237. YLR260W ERAD sec Dsk2p Rad23p Uba1p complex
   YLR260W_misf_G6 => YLR260W_misfolding  (cytoplasm)

8238. YLR260W_degradation_misfolding_c
   YLR260W_misfolding => YLR260W_subunit  (cytoplasm)

8239. r_YLR260W_subunit_degradation
   893 H2O + 893 ATP + YLR260W_subunit => 893 H+ + 893 phosphate + 46 L-glutamate + 17 L-methionine + 37 L-alanine + 13 L-glutamine + 893 ADP + 50 L-aspartate + 29 L-glycine + 37 L-arginine + 38 L-asparagine + 78 L-serine + 13 L-cysteine + 17 L-histidine + 52 L-isoleucine + 37 L-proline + 38 L-threonine + 3 L-tryptophan + 29 L-tyrosine + 55 L-leucine + 54 L-lysine + 21 L-phenylalanine + 24 L-valine  (cytoplasm)

8240. YLR260W_s_COPII_normal_ERGL1A_sec_Sec12p_Sar1p_Sec23p_Sec24p_Erv29p_Bet1p_Bos1p_complex Pre budding complex forming for soluble proteins
   H2O + GTP + YLR260W => H+ + phosphate + GDP + YLR260W_COP_coated  (endoplasmic reticulum)

8241. YLR260W Mature
   YLR260W => YLR260W_mature  (Golgi)

8242. YLR284C folding into p
   YLR284C_peptide => YLR284C_folding  (peroxisome)

8243. YLR284C Misfolding
   YLR284C_folding => YLR284C_misfolding  (peroxisome)

8244. YLR284C Misfolding
   YLR284C_misfolding => YLR284C_subunit  (peroxisome)

8245. YLR286C_degradation_misfolding_c
   YLR286C_misfolding => YLR286C_subunit  (cytoplasm)

8246. r_YLR286C_subunit_degradation
   704 H2O + 704 ATP + YLR286C_subunit => 704 H+ + 704 phosphate + 21 L-glutamate + 3 L-methionine + 57 L-alanine + 24 L-glutamine + 704 ADP + 26 L-aspartate + 32 L-glycine + 4 L-arginine + 23 L-asparagine + 93 L-serine + 12 L-cysteine + 2 L-histidine + 21 L-isoleucine + 13 L-proline + 79 L-threonine + 6 L-tryptophan + 19 L-tyrosine + 44 L-leucine + 22 L-lysine + 23 L-phenylalanine + 19 L-valine  (cytoplasm)

8247. YLR286C M8 GLNG Golgi N linked glycosylation I sec Och1p complex
   GDP-alpha-D-mannose + YLR286C_M8 => GDP + YLR286C_M8_GNG_G1  (Golgi)

8248. YLR286C M8 GLNG Golgi N linked glycosylation II sec MPOLI complex
   9 GDP-alpha-D-mannose + YLR286C_M8_GNG_G1 => 9 GDP + YLR286C_M8_GNG_G2  (Golgi)

8249. YLR286C M8 GLNG Golgi N linked glycosylation III sec MPoLII complex
   30 GDP-alpha-D-mannose + YLR286C_M8_GNG_G2 => 30 GDP + YLR286C_M8_GNG_G3  (Golgi)

8250. YLR286C M8 GLNG Golgi N linked glycosylation II sec Mnn1p Mnn2p Mnn5p complex
   GDP-alpha-D-mannose + YLR286C_M8_GNG_G3 => GDP + YLR286C_M8_GNG_G4  (Golgi)

8251. YLR286C_M8_GNG_G4 Mature
   YLR286C_M8_GNG_G4 => YLR286C_M8_GNG_G4_mature  (Golgi)

8252. YLR295C folding into m
   YLR295C_peptide => YLR295C_folding  (mitochondrion)

8253. YLR295C Misfolding
   YLR295C_folding => YLR295C_misfolding  (mitochondrion)

8254. YLR295C Misfolding
   YLR295C_misfolding => YLR295C_subunit  (mitochondrion)

8255. YLR299W_degradation_misfolding_c
   YLR299W_misfolding => YLR299W_subunit  (cytoplasm)

8256. r_YLR299W_subunit_degradation
   830 H2O + 830 ATP + YLR299W_subunit => 830 H+ + 830 phosphate + 36 L-glutamate + 21 L-methionine + 40 L-alanine + 13 L-glutamine + 830 ADP + 46 L-aspartate + 51 L-glycine + 25 L-arginine + 34 L-asparagine + 55 L-serine + 4 L-cysteine + 17 L-histidine + 37 L-isoleucine + 30 L-proline + 31 L-threonine + 11 L-tryptophan + 18 L-tyrosine + 66 L-leucine + 37 L-lysine + 25 L-phenylalanine + 43 L-valine  (cytoplasm)

8257. YLR299W M8 GLNG Golgi N linked glycosylation I sec Och1p complex
   6 GDP-alpha-D-mannose + YLR299W_M8 => 6 GDP + YLR299W_M8_GNG_G1  (Golgi)

8258. YLR299W M8 GLNG Golgi N linked glycosylation II sec MPOLI complex
   54 GDP-alpha-D-mannose + YLR299W_M8_GNG_G1 => 54 GDP + YLR299W_M8_GNG_G2  (Golgi)

8259. YLR299W M8 GLNG Golgi N linked glycosylation III sec MPoLII complex
   180 GDP-alpha-D-mannose + YLR299W_M8_GNG_G2 => 180 GDP + YLR299W_M8_GNG_G3  (Golgi)

8260. YLR299W M8 GLNG Golgi N linked glycosylation II sec Mnn1p Mnn2p Mnn5p complex
   6 GDP-alpha-D-mannose + YLR299W_M8_GNG_G3 => 6 GDP + YLR299W_M8_GNG_G4  (Golgi)

8261. YLR299W_M8_GNG_G4 Mature
   YLR299W_M8_GNG_G4 => YLR299W_M8_GNG_G4_mature  (Golgi)

8262. YLR300W_degradation_misfolding_c
   YLR300W_misfolding => YLR300W_subunit  (cytoplasm)

8263. r_YLR300W_subunit_degradation
   557 H2O + 557 ATP + YLR300W_subunit => 557 H+ + 557 phosphate + 27 L-glutamate + 6 L-methionine + 26 L-alanine + 19 L-glutamine + 557 ADP + 38 L-aspartate + 31 L-glycine + 17 L-arginine + 28 L-asparagine + 29 L-serine + 7 L-cysteine + 11 L-histidine + 25 L-isoleucine + 16 L-proline + 19 L-threonine + 15 L-tryptophan + 27 L-tyrosine + 34 L-leucine + 16 L-lysine + 18 L-phenylalanine + 21 L-valine  (cytoplasm)

8264. YLR300W M8 GLNG Golgi N linked glycosylation I sec Och1p complex
   2 GDP-alpha-D-mannose + YLR300W_M8 => 2 GDP + YLR300W_M8_GNG_G1  (Golgi)

8265. YLR300W M8 GLNG Golgi N linked glycosylation II sec MPOLI complex
   18 GDP-alpha-D-mannose + YLR300W_M8_GNG_G1 => 18 GDP + YLR300W_M8_GNG_G2  (Golgi)

8266. YLR300W M8 GLNG Golgi N linked glycosylation III sec MPoLII complex
   60 GDP-alpha-D-mannose + YLR300W_M8_GNG_G2 => 60 GDP + YLR300W_M8_GNG_G3  (Golgi)

8267. YLR300W M8 GLNG Golgi N linked glycosylation II sec Mnn1p Mnn2p Mnn5p complex
   2 GDP-alpha-D-mannose + YLR300W_M8_GNG_G3 => 2 GDP + YLR300W_M8_GNG_G4  (Golgi)

8268. YLR300W_M8_GNG_G4 Mature
   YLR300W_M8_GNG_G4 => YLR300W_M8_GNG_G4_mature  (Golgi)

8269. YLR305C ERAD misfold sec Kar2p complex
   48 H2O + 48 ATP + YLR305C => 48 H+ + 48 phosphate + 48 ADP + YLR305C_misf  (endoplasmic reticulum)

8270. YLR305C_ERAD2B
   YLR305C_misf => YLR305C_misf_G1  (endoplasmic reticulum)

8271. YLR305C_ER no real function3
   YLR305C_misf_G1 => YLR305C_misf_G2  (endoplasmic reticulum)

8272. YLR305C_ER no real function4
   YLR305C_misf_G2 => YLR305C_misf_G3  (endoplasmic reticulum)

8273. YLR305C_GPImisfoldII
   YLR305C_misf_G3 => YLR305C_misf_G4  (endoplasmic reticulum)

8274. YLR305C_Survaliancecplx formation of misfoled protein_Yos9p_Hrd3p_Hrd1p_Usa1p_Der1p
   YLR305C_misf_G4 => YLR305C_misf_G5  (endoplasmic reticulum)

8275. YLR305C_cycle_accumulation
   YLR305C_misf => YLR305C_misf2  (endoplasmic reticulum)

8276. YLR305C cycle accumulation sec acc kar2p complex
   480 H2O + 480 ATP + YLR305C_misf2 => 480 H+ + 480 phosphate + 480 ADP + YLR305C_misfolding_acc  (endoplasmic reticulum)

8277. YLR305C ERAD sec Dsk2p Rad23p Uba1p complex
   YLR305C_misf_G6 => YLR305C_misfolding  (cytoplasm)

8278. YLR305C_degradation_misfolding_c
   YLR305C_misfolding => YLR305C_subunit  (cytoplasm)

8279. r_YLR305C_subunit_degradation
   2470 H2O + 2470 ATP + YLR305C_subunit => 2470 H+ + 2470 phosphate + 104 L-glutamate + 36 L-methionine + 121 L-alanine + 66 L-glutamine + 2470 ADP + 99 L-aspartate + 80 L-glycine + 75 L-arginine + 90 L-asparagine + 177 L-serine + 28 L-cysteine + 44 L-histidine + 147 L-isoleucine + 71 L-proline + 123 L-threonine + 16 L-tryptophan + 69 L-tyrosine + 227 L-leucine + 127 L-lysine + 107 L-phenylalanine + 94 L-valine  (cytoplasm)

8280. YLR305C_s_COPII_normal_ERGL1A_sec_Sec12p_Sar1p_Sec23p_Sec24p_Erv29p_Bet1p_Bos1p_complex Pre budding complex forming for soluble proteins
   H2O + GTP + YLR305C => H+ + phosphate + GDP + YLR305C_COP_coated  (endoplasmic reticulum)

8281. YLR305C Mature
   YLR305C => YLR305C_mature  (Golgi)

8282. YLR307W_degradation_misfolding_c
   YLR307W_misfolding => YLR307W_subunit  (cytoplasm)

8283. r_YLR307W_subunit_degradation
   360 H2O + 360 ATP + YLR307W_subunit => 360 H+ + 360 phosphate + 21 L-glutamate + 5 L-methionine + 12 L-alanine + 9 L-glutamine + 360 ADP + 23 L-aspartate + 16 L-glycine + 13 L-arginine + 12 L-asparagine + 11 L-serine + 6 L-cysteine + 6 L-histidine + 24 L-isoleucine + 16 L-proline + 23 L-threonine + 8 L-tryptophan + 11 L-tyrosine + 24 L-leucine + 12 L-lysine + 13 L-phenylalanine + 13 L-valine  (cytoplasm)

8284. YLR307W M8 GLNG Golgi N linked glycosylation I sec Och1p complex
   4 GDP-alpha-D-mannose + YLR307W_M8 => 4 GDP + YLR307W_M8_GNG_G1  (Golgi)

8285. YLR307W M8 GLNG Golgi N linked glycosylation II sec MPOLI complex
   36 GDP-alpha-D-mannose + YLR307W_M8_GNG_G1 => 36 GDP + YLR307W_M8_GNG_G2  (Golgi)

8286. YLR307W M8 GLNG Golgi N linked glycosylation III sec MPoLII complex
   120 GDP-alpha-D-mannose + YLR307W_M8_GNG_G2 => 120 GDP + YLR307W_M8_GNG_G3  (Golgi)

8287. YLR307W M8 GLNG Golgi N linked glycosylation II sec Mnn1p Mnn2p Mnn5p complex
   4 GDP-alpha-D-mannose + YLR307W_M8_GNG_G3 => 4 GDP + YLR307W_M8_GNG_G4  (Golgi)

8288. YLR307W_M8_GNG_G4 Mature
   YLR307W_M8_GNG_G4 => YLR307W_M8_GNG_G4_mature  (Golgi)

8289. YLR308W_degradation_misfolding_c
   YLR308W_misfolding => YLR308W_subunit  (cytoplasm)

8290. r_YLR308W_subunit_degradation
   373 H2O + 373 ATP + YLR308W_subunit => 373 H+ + 373 phosphate + 14 L-glutamate + 3 L-methionine + 11 L-alanine + 14 L-glutamine + 373 ADP + 27 L-aspartate + 15 L-glycine + 9 L-arginine + 15 L-asparagine + 21 L-serine + 6 L-cysteine + 13 L-histidine + 22 L-isoleucine + 15 L-proline + 19 L-threonine + 9 L-tryptophan + 8 L-tyrosine + 24 L-leucine + 15 L-lysine + 14 L-phenylalanine + 14 L-valine  (cytoplasm)

8291. YLR308W M8 GLNG Golgi N linked glycosylation I sec Och1p complex
   5 GDP-alpha-D-mannose + YLR308W_M8 => 5 GDP + YLR308W_M8_GNG_G1  (Golgi)

8292. YLR308W M8 GLNG Golgi N linked glycosylation II sec MPOLI complex
   45 GDP-alpha-D-mannose + YLR308W_M8_GNG_G1 => 45 GDP + YLR308W_M8_GNG_G2  (Golgi)

8293. YLR308W M8 GLNG Golgi N linked glycosylation III sec MPoLII complex
   150 GDP-alpha-D-mannose + YLR308W_M8_GNG_G2 => 150 GDP + YLR308W_M8_GNG_G3  (Golgi)

8294. YLR308W M8 GLNG Golgi N linked glycosylation II sec Mnn1p Mnn2p Mnn5p complex
   5 GDP-alpha-D-mannose + YLR308W_M8_GNG_G3 => 5 GDP + YLR308W_M8_GNG_G4  (Golgi)

8295. YLR308W_M8_GNG_G4 Mature
   YLR308W_M8_GNG_G4 => YLR308W_M8_GNG_G4_mature  (Golgi)

8296. YLR328W folding into n
   YLR328W_peptide => YLR328W_folding  (nucleus)

8297. YLR328W Misfolding
   YLR328W_folding => YLR328W_misfolding  (nucleus)

8298. YLR328W Misfolding
   YLR328W_misfolding => YLR328W_subunit  (nucleus)

8299. YLR342W folding into m
   YLR342W_peptide => YLR342W_folding  (mitochondrion)

8300. YLR342W Misfolding
   YLR342W_folding => YLR342W_misfolding  (mitochondrion)

8301. YLR342W Misfolding
   YLR342W_misfolding => YLR342W_subunit  (mitochondrion)

8302. YLR348C folding into m
   YLR348C_peptide => YLR348C_folding  (mitochondrion)

8303. YLR348C Misfolding
   YLR348C_folding => YLR348C_misfolding  (mitochondrion)

8304. YLR348C Misfolding
   YLR348C_misfolding => YLR348C_subunit  (mitochondrion)

8305. YLR354C folding into n
   YLR354C_peptide => YLR354C_folding  (nucleus)

8306. YLR354C Misfolding
   YLR354C_folding => YLR354C_misfolding  (nucleus)

8307. YLR354C Misfolding
   YLR354C_misfolding => YLR354C_subunit  (nucleus)

8308. YLR355C folding into m
   YLR355C_peptide => YLR355C_folding  (mitochondrion)

8309. YLR355C Misfolding
   YLR355C_folding => YLR355C_misfolding  (mitochondrion)

8310. YLR355C Misfolding
   YLR355C_misfolding => YLR355C_subunit  (mitochondrion)

8311. YLR372W ERAD misfold sec Kar2p complex
   9 H2O + 9 ATP + YLR372W => 9 H+ + 9 phosphate + 9 ADP + YLR372W_misf  (endoplasmic reticulum)

8312. YLR372W_ERAD2B
   YLR372W_misf => YLR372W_misf_G1  (endoplasmic reticulum)

8313. YLR372W_ER no real function3
   YLR372W_misf_G1 => YLR372W_misf_G2  (endoplasmic reticulum)

8314. YLR372W_ER no real function4
   YLR372W_misf_G2 => YLR372W_misf_G3  (endoplasmic reticulum)

8315. YLR372W_GPImisfoldII
   YLR372W_misf_G3 => YLR372W_misf_G4  (endoplasmic reticulum)

8316. YLR372W sec Cue1p Ubc6p Ubc7p Hrd1p Hrd3p Der1p complex
   YLR372W_misf_G4 => YLR372W_misf_G5  (endoplasmic reticulum)

8317. YLR372W_ERADM2_sec_Cue1p_Ubc6p_Ubc7p_Doa10p_complex
   YLR372W_misf_G4 => YLR372W_misf_G5  (endoplasmic reticulum)

8318. YLR372W_cycle_accumulation
   YLR372W_misf => YLR372W_misf2  (endoplasmic reticulum)

8319. YLR372W cycle accumulation sec acc kar2p complex
   90 H2O + 90 ATP + YLR372W_misf2 => 90 H+ + 90 phosphate + 90 ADP + YLR372W_misfolding_acc  (endoplasmic reticulum)

8320. YLR372W ERAD sec Dsk2p Rad23p Uba1p complex
   YLR372W_misf_G6 => YLR372W_misfolding  (cytoplasm)

8321. YLR372W_degradation_misfolding_c
   YLR372W_misfolding => YLR372W_subunit  (cytoplasm)

8322. r_YLR372W_subunit_degradation
   448 H2O + 448 ATP + YLR372W_subunit => 448 H+ + 448 phosphate + 12 L-glutamate + 5 L-methionine + 21 L-alanine + 11 L-glutamine + 448 ADP + 4 L-aspartate + 19 L-glycine + 7 L-arginine + 12 L-asparagine + 30 L-serine + 5 L-cysteine + 10 L-histidine + 27 L-isoleucine + 8 L-proline + 23 L-threonine + 8 L-tryptophan + 24 L-tyrosine + 44 L-leucine + 22 L-lysine + 26 L-phenylalanine + 28 L-valine  (cytoplasm)

8323. YLR372W_COPII_TransM_ERGL1B_sec_Sec12p_Sar1p_Sec23p_Sec24p_Bet1p_Bos1p_complex Pre budding complex forming for soluble proteins
   H2O + GTP + YLR372W => H+ + phosphate + GDP + YLR372W_COP_coated  (endoplasmic reticulum)

8324. YLR372W Mature
   YLR372W => YLR372W_mature  (Golgi)

8325. YLR372W_mature_GLER3_final demand
   YLR372W_mature => YLR372W_folding  (endoplasmic reticulum)

8326. YLR382C folding into m
   YLR382C_peptide => YLR382C_folding  (mitochondrion)

8327. YLR382C Misfolding
   YLR382C_folding => YLR382C_misfolding  (mitochondrion)

8328. YLR382C Misfolding
   YLR382C_misfolding => YLR382C_subunit  (mitochondrion)

8329. YLR386W ERAD misfold sec Kar2p complex
   22 H2O + 22 ATP + YLR386W => 22 H+ + 22 phosphate + 22 ADP + YLR386W_misf  (endoplasmic reticulum)

8330. YLR386W_ERAD2B
   YLR386W_misf => YLR386W_misf_G1  (endoplasmic reticulum)

8331. YLR386W_ER no real function3
   YLR386W_misf_G1 => YLR386W_misf_G2  (endoplasmic reticulum)

8332. YLR386W_ER no real function4
   YLR386W_misf_G2 => YLR386W_misf_G3  (endoplasmic reticulum)

8333. YLR386W_GPImisfoldII
   YLR386W_misf_G3 => YLR386W_misf_G4  (endoplasmic reticulum)

8334. YLR386W_Survaliancecplx formation of misfoled protein_Yos9p_Hrd3p_Hrd1p_Usa1p_Der1p
   YLR386W_misf_G4 => YLR386W_misf_G5  (endoplasmic reticulum)

8335. YLR386W_cycle_accumulation
   YLR386W_misf => YLR386W_misf2  (endoplasmic reticulum)

8336. YLR386W cycle accumulation sec acc kar2p complex
   220 H2O + 220 ATP + YLR386W_misf2 => 220 H+ + 220 phosphate + 220 ADP + YLR386W_misfolding_acc  (endoplasmic reticulum)

8337. YLR386W ERAD sec Dsk2p Rad23p Uba1p complex
   YLR386W_misf_G6 => YLR386W_misfolding  (cytoplasm)

8338. YLR386W_degradation_misfolding_c
   YLR386W_misfolding => YLR386W_subunit  (cytoplasm)

8339. r_YLR386W_subunit_degradation
   1144 H2O + 1144 ATP + YLR386W_subunit => 1144 H+ + 1144 phosphate + 56 L-glutamate + 21 L-methionine + 46 L-alanine + 36 L-glutamine + 1144 ADP + 59 L-aspartate + 31 L-glycine + 37 L-arginine + 56 L-asparagine + 81 L-serine + 13 L-cysteine + 15 L-histidine + 68 L-isoleucine + 31 L-proline + 40 L-threonine + 5 L-tryptophan + 28 L-tyrosine + 125 L-leucine + 56 L-lysine + 34 L-phenylalanine + 43 L-valine  (cytoplasm)

8340. YLR386W_s_COPII_normal_ERGL1A_sec_Sec12p_Sar1p_Sec23p_Sec24p_Erv29p_Bet1p_Bos1p_complex Pre budding complex forming for soluble proteins
   H2O + GTP + YLR386W => H+ + phosphate + GDP + YLR386W_COP_coated  (endoplasmic reticulum)

8341. YLR386W Mature
   YLR386W => YLR386W_mature  (Golgi)

8342. YLR393W folding into m
   YLR393W_peptide => YLR393W_folding  (mitochondrion)

8343. YLR393W Misfolding
   YLR393W_folding => YLR393W_misfolding  (mitochondrion)

8344. YLR393W Misfolding
   YLR393W_misfolding => YLR393W_subunit  (mitochondrion)

8345. YLR395C folding into m
   YLR395C_peptide => YLR395C_folding  (mitochondrion)

8346. YLR395C Misfolding
   YLR395C_folding => YLR395C_misfolding  (mitochondrion)

8347. YLR395C Misfolding
   YLR395C_misfolding => YLR395C_subunit  (mitochondrion)